2015_08_27_model (marichards/methanococcus): Amino Acid Biosynthesis
Organism: an organism or community that the file does not name
13 reactions and 10 genes.

1. L-Aspartate:2-oxoglutarate aminotransferase (rxn00260_c0), EC 2.6.1.1
   L-Aspartate + 2-Oxoglutarate ⇌ Oxaloacetate + L-Glutamate  (cytosol)
   Genes: mmp1396 or mmp1216 or mmp1072 or mmp0391 or mmp1527

2. L-Tyrosine:2-oxoglutarate aminotransferase (rxn00527_c0), EC 2.6.1.1, 2.6.1.9, 2.6.1.5, 2.6.1.57
   2-Oxoglutarate + L-Tyrosine ⇌ L-Glutamate + p-hydroxyphenylpyruvate  (cytosol)
   Genes: (mmp0315 and mmp0316) or (mmp0713 and mmp0714)

3. L-Isoleucine:2-oxoglutarate aminotransferase (rxn01575_c0), EC 2.6.1.42
   2-Oxoglutarate + L-Isoleucine ⇌ L-Glutamate + 3MOP  (cytosol)
   Genes: mmp0132

4. L-Valine:2-oxoglutarate aminotransferase (rxn00903_c0), EC 2.6.1.42, 2.6.1.6
   2-Oxoglutarate + L-Valine ⇌ 3-Methyl-2-oxobutanoate + L-Glutamate  (cytosol)
   Genes: mmp0132

5. L-Phenylalanine:2-oxoglutarate aminotransferase (rxn00493_c0), EC 2.6.1.1, 2.6.1.9, 2.6.1.5, 2.6.1.57, 2.6.1.58
   2-Oxoglutarate + L-Phenylalanine ⇌ L-Glutamate + Phenylpyruvate  (cytosol)
   Genes: (mmp0315 and mmp0316) or (mmp0713 and mmp0714)

6. 4-Hydroxy-L-glutamate:2-oxoglutarate aminotransferase (rxn02339_c0), EC 2.6.1.23, 2.6.1.1
   2-Oxoglutarate + 4-Hydroxy-L-glutamate ⇌ L-Glutamate + 4-Hydroxy-2-oxoglutarate  (cytosol)
   Genes: mmp1396 or mmp1216 or mmp1072

7. L-Tryptophan:2-oxoglutarate aminotransferase (rxn00483_c0), EC 2.6.1.27
   2-Oxoglutarate + L-Tryptophan ⇌ L-Glutamate + Indole-3-pyruvate  (cytosol)
   Genes: (mmp0315 and mmp0316) or (mmp0713 and mmp0714)

8. indolepyruvate ferredoxin oxidoreductase (rxn10561_c0)
   CoA + Oxidizedferredoxin + Indole-3-pyruvate ⇌ H + CO2 + Reducedferredoxin + S-2-(indol-3-yl)acetyl-CoA  (cytosol)
   Genes: (mmp0315 and mmp0316) or (mmp0713 and mmp0714)

9. Hydroxyphenylpyruvate ferredoxin oxidoreductase (rxn10563_c0)
   CoA + Oxidizedferredoxin + p-hydroxyphenylpyruvate ⇌ H + CO2 + Reducedferredoxin + 4-Hydroxyphenylacetyl-CoA  (cytosol)
   Genes: (mmp0315 and mmp0316) or (mmp0713 and mmp0714)

10. Phenylpyruvate ferredoxin oxidoreductase (rxn10562_c0)
   CoA + Oxidizedferredoxin + Phenylpyruvate ⇌ H + CO2 + Reducedferredoxin + Phenylacetyl-CoA  (cytosol)
   Genes: (mmp0315 and mmp0316) or (mmp0713 and mmp0714)

11. Indoleacetate:CoA ligase (rxn10586_c0)
   H + CoA + ATP + Indoleacetate → PPi + AMP + S-2-(indol-3-yl)acetyl-CoA  (cytosol)
   Genes: (mmp0315 and mmp0316) or (mmp0713 and mmp0714)

12. 4-Hydroxyphenylacetate:CoA ligase (AMP-forming) (rxn01946_c0), EC 6.2.1.30, 6.2.1.-
   H + CoA + ATP + 4-Hydroxyphenylacetate → PPi + AMP + 4-Hydroxyphenylacetyl-CoA  (cytosol)
   Genes: (mmp0315 and mmp0316) or (mmp0713 and mmp0714)

13. Phenylacetate:CoA ligase (rxn01842_c0), EC 6.2.1.30
   CoA + ATP + PACT → PPi + AMP + Phenylacetyl-CoA  (cytosol)
   Genes: (mmp0315 and mmp0316) or (mmp0713 and mmp0714)

Genes: mmp1396, mmp1216, mmp1072, mmp0391, mmp1527, mmp0315, mmp0316, mmp0713, mmp0714, mmp0132